Pathway: Pentose phosphate pathway - Bacillus sp. S3
KEGG pathway baca00030
Organism: Bacillus sp. S3 (Prokaryotes > Bacteria > Bacilli > Bacillus)
Genes are placed on KEGG's reference pathway by orthology. The organism may not use every step.
Class: Metabolism > Carbohydrate metabolism

The pentose phosphate pathway is a process of glucose turnover that produces NADPH as reducing equivalents and pentoses as essential parts of nucleotides. There are two different phases in the pathway. One is irreversible oxidative phase in which glucose-6P is converted to ribulose-5P by oxidative decarboxylation, and NADPH is generated. The other is reversible non-oxidative phase in which phosphorylated sugars are interconverted to generate xylulose-5P, ribulose-5P, and ribose-5P. Phosphoribosyl pyrophosphate (PRPP) formed from ribose-5P is an activated compound used in the biosynthesis of histidine and purine/pyrimidine nucleotides. This pathway map also shows the Entner-Doudoroff pathway where 6-P-gluconate is dehydrated and then cleaved into pyruvate and glyceraldehyde-3P.

## Pentose phosphate pathway, non-oxidative phase, fructose-6P => ribose-5P (module M00007, complete in this genome)
Step 1: D-Fructose 6-phosphate + D-Glyceraldehyde 3-phosphate <=> D-Erythrose 4-phosphate + D-Xylulose 5-phosphate (R01067, EC 2.2.1.1). Catalysed by transketolase: tkt (FAY30_09635).
Step 2: D-Erythrose 4-phosphate + D-Fructose 6-phosphate <=> Sedoheptulose 7-phosphate + D-Glyceraldehyde 3-phosphate. Sedoheptulose 7-phosphate + D-Glyceraldehyde 3-phosphate <=> D-Erythrose 4-phosphate + D-Fructose 6-phosphate (R08575, EC 2.2.1.2). Catalysed by transaldolase: fsa (FAY30_25075).
Step 3: Sedoheptulose 7-phosphate + D-Glyceraldehyde 3-phosphate <=> D-Ribose 5-phosphate + D-Xylulose 5-phosphate (R01641, EC 2.2.1.1). Catalysed by transketolase: tkt.
Step 4: D-Xylulose 5-phosphate <=> D-Ribulose 5-phosphate. D-Ribulose 5-phosphate <=> D-Xylulose 5-phosphate (R01529, EC 5.1.3.1). Catalysed by ribulose-phosphate 3-epimerase: FAY30_08960, rpe (FAY30_22690), rpe (FAY30_23575).
Step 5: D-Ribulose 5-phosphate <=> D-Ribose 5-phosphate. D-Ribose 5-phosphate <=> D-Ribulose 5-phosphate (R01056, EC 5.3.1.6). Catalysed by ribose 5-phosphate isomerase A: rpiA (FAY30_09700); ribose 5-phosphate isomerase B: FAY30_13295, rpiB (FAY30_24990).

## Formaldehyde assimilation, ribulose monophosphate pathway (module M00345, complete in this genome)
Step 1: D-Ribulose 5-phosphate + Formaldehyde <=> D-arabino-Hex-3-ulose 6-phosphate (R05338, EC 4.1.2.43). Catalysed by 3-hexulose-6-phosphate synthase: FAY30_22685, hxlA (FAY30_23225).
Step 2: D-arabino-Hex-3-ulose 6-phosphate <=> D-Fructose 6-phosphate (R05339, EC 5.3.1.27). Catalysed by 6-phospho-3-hexuloisomerase: FAY30_22680, hxlB (FAY30_22720), hxlB (FAY30_23230).
Step 3: D-Fructose 6-phosphate => D-Fructose 1,6-bisphosphate. ATP + D-Fructose 6-phosphate <=> ADP + D-Fructose 1,6-bisphosphate (R00756, EC 2.7.1.11). Catalysed by 6-phosphofructokinase 1: pfkA (FAY30_18305).
Step 4: D-Fructose 1,6-bisphosphate <=> D-Glyceraldehyde 3-phosphate. D-Fructose 1,6-bisphosphate <=> Glycerone phosphate + D-Glyceraldehyde 3-phosphate (R01068, EC 4.1.2.13). Catalysed by fructose-bisphosphate aldolase, class II: FAY30_25080.

## Pentose phosphate pathway (Pentose phosphate cycle) (module M00004, partly present)
Step 1: beta-D-Glucose 6-phosphate => D-Glucono-1,5-lactone 6-phosphate. beta-D-Glucose 6-phosphate + NADP+ <=> D-Glucono-1,5-lactone 6-phosphate + NADPH + H+ (R02736, EC 1.1.1.363, 1.1.1.49). Catalysed by glucose-6-phosphate 1-dehydrogenase: FAY30_16480. Alternatively: beta-D-Glucose 6-phosphate + NAD+ <=> D-Glucono-1,5-lactone 6-phosphate + NADH + H+ (R10907, EC 1.1.1.363). Catalysed by glucose-6-phosphate 1-dehydrogenase: FAY30_16480.
Step 2: D-Glucono-1,5-lactone 6-phosphate => 6-Phospho-D-gluconate. D-Glucono-1,5-lactone 6-phosphate + H2O <=> 6-Phospho-D-gluconate (R02035, EC 3.1.1.31). Catalysed by 6-phosphogluconolactonase: FAY30_19375.
Step 3: 6-Phospho-D-gluconate => D-Ribulose 5-phosphate. Reaction R01528 or R10221. No gene is listed for this step.
Step 4: D-Ribulose 5-phosphate <=> D-Xylulose 5-phosphate. Reaction R01529 (FAY30_08960, rpe), as in step 4 of module M00007.
Step 5: From the product of step 3: D-Ribulose 5-phosphate <=> D-Ribose 5-phosphate. Reaction R01056 (rpiA, FAY30_13295, rpiB), as in step 5 of module M00007.
Step 6: D-Ribose 5-phosphate + D-Xylulose 5-phosphate <=> Sedoheptulose 7-phosphate + D-Glyceraldehyde 3-phosphate. Reaction R01641 (tkt), as in step 3 of module M00007.
Step 7: Sedoheptulose 7-phosphate + D-Glyceraldehyde 3-phosphate <=> D-Erythrose 4-phosphate + D-Fructose 6-phosphate. Reaction R08575 (fsa), as in step 2 of module M00007.
Step 8: D-Erythrose 4-phosphate + D-Xylulose 5-phosphate <=> D-Fructose 6-phosphate + D-Glyceraldehyde 3-phosphate. Reaction R01067 (tkt), as in step 1 of module M00007.
Step 9: D-Fructose 6-phosphate <=> alpha-D-Glucose 6-phosphate. alpha-D-Glucose 6-phosphate <=> D-Fructose 6-phosphate (R13199, EC 5.3.1.9). Catalysed by glucose-6-phosphate isomerase: FAY30_19615.
Step 10: alpha-D-Glucose 6-phosphate <=> beta-D-Glucose 6-phosphate (R02739, EC 5.3.1.9). Catalysed by glucose-6-phosphate isomerase: FAY30_19615.

## Further reactions
- 2-Dehydro-3-deoxy-6-phospho-D-gluconate <=> D-Glyceraldehyde 3-phosphate + Pyruvate (R05605, EC 4.1.2.14). Catalysed by 2-dehydro-3-deoxyphosphogluconate aldolase / (4S)-4-hydroxy-2-oxoglutarate aldolase: FAY30_24035, FAY30_26675.
- D-Ribose 5-phosphate <=> 5-Phospho-alpha-D-ribose 1-diphosphate. ATP + D-Ribose 5-phosphate <=> AMP + 5-Phospho-alpha-D-ribose 1-diphosphate (R01049, EC 2.7.6.1). Catalysed by ribose-phosphate pyrophosphokinase: FAY30_00295, FAY30_13685.
- D-Glyceraldehyde => D-Glycerate. D-Glyceraldehyde + H2O + Oxidized ferredoxin <=> D-Glycerate + H+ + Reduced ferredoxin (R08571, EC 1.2.7.5). Catalysed by aldehyde:ferredoxin oxidoreductase: FAY30_07415.
- 2-Dehydro-3-deoxy-D-gluconate => 2-Dehydro-3-deoxy-6-phospho-D-gluconate. ATP + 2-Dehydro-3-deoxy-D-gluconate <=> ADP + 2-Dehydro-3-deoxy-6-phospho-D-gluconate (R01541, EC 2.7.1.45). Catalysed by 2-dehydro-3-deoxygluconokinase: FAY30_24030.
- D-Fructose 1,6-bisphosphate => D-Fructose 6-phosphate. D-Fructose 1,6-bisphosphate + H2O <=> D-Fructose 6-phosphate + Orthophosphate (R00762, EC 3.1.3.11). Catalysed by fructose-1,6-bisphosphatase II: glpX (FAY30_25065).
- alpha-D-Glucose 6-phosphate <=> beta-D-Fructose 6-phosphate (R02740, EC 5.3.1.9). Catalysed by glucose-6-phosphate isomerase: FAY30_19615.
- D-Gluconic acid => 6-Phospho-D-gluconate. ATP + D-Gluconic acid <=> ADP + 6-Phospho-D-gluconate (R01737, EC 2.7.1.12). Catalysed by gluconokinase: FAY30_06710.
- D-Gluconic acid <=> 2-Keto-D-gluconic acid. D-Gluconic acid + NADP+ <=> 2-Keto-D-gluconic acid + NADPH + H+ (R01739, EC 1.1.1.215). Catalysed by glyoxylate/hydroxypyruvate/2-ketogluconate reductase: FAY30_13470.
- D-Gluconic acid => 2-Keto-D-gluconic acid. D-Gluconic acid + FAD <=> 2-Keto-D-gluconic acid + FADH2 (R01741, EC 1.1.99.3). Catalysed by gluconate 2-dehydrogenase alpha chain: FAY30_25460; gluconate 2-dehydrogenase gamma chain: FAY30_25465.
- D-Ribose <=> D-Ribose 5-phosphate. ATP + D-Ribose <=> ADP + D-Ribose 5-phosphate (R01051, EC 2.7.1.15). Catalysed by ribokinase: rbsK (FAY30_00840), FAY30_22695.
- alpha-D-Ribose 1-phosphate <=> D-Ribose 5-phosphate (R01057, EC 5.4.2.2, 5.4.2.7). Catalysed by phosphoglucomutase: FAY30_06845; phosphopentomutase: deoB (FAY30_16340).
- 2-Deoxy-D-ribose 1-phosphate <=> 2-Deoxy-D-ribose 5-phosphate (R02749, EC 5.4.2.7). Catalysed by phosphopentomutase: deoB.
- 2-Deoxy-D-ribose 5-phosphate <=> D-Glyceraldehyde 3-phosphate. 2-Deoxy-D-ribose 5-phosphate <=> D-Glyceraldehyde 3-phosphate + Acetaldehyde (R01066, EC 4.1.2.4). Catalysed by deoxyribose-phosphate aldolase: deoC (FAY30_06785), deoC (FAY30_13275), deoC (FAY30_17270).
- Deoxyribose <=> 2-Deoxy-D-ribose 5-phosphate. 2-Deoxy-D-ribose 5-phosphate + ADP <=> Deoxyribose + ATP (R02750, EC 2.7.1.15). Catalysed by ribokinase: rbsK, FAY30_22695.
- D-Ribose 1,5-bisphosphate <=> D-Ribulose 1,5-bisphosphate (R10555, EC 5.3.1.29). Catalysed by ribose 1,5-bisphosphate isomerase: FAY30_22265.

## Modules complete in this genome
- Formaldehyde assimilation, ribulose monophosphate pathway (M00345)
- PRPP biosynthesis, ribose-5P => PRPP (M00005)
- Pentose phosphate pathway, non-oxidative phase, fructose-6P => ribose-5P (M00007)
- Galacturonate degradation, bacteria, galacturonate => pyruvate + glyceraldehyde-3P (M00631)
- Pentose phosphate pathway, archaea, fructose-6P => ribose-5P (M00580)
